Pathway: Valine, leucine and isoleucine degradation - Halomonas sp. H10-59
KEGG pathway hahq00280
Organism: Halomonas sp. H10-59 (Prokaryotes > Bacteria > other Gammaproteobacteria > Oceanospirillales)
The steps and any description are KEGG's general ones. This genome's genes are matched to them by orthology.
Only part of this genome's gene assignments is listed here.
Class: Metabolism > Amino acid metabolism

## Reactions
4-Methyl-2-oxopentanoate + Thiamin diphosphate => 3-Methyl-1-hydroxybutyl-ThPP. 4-Methyl-2-oxopentanoate + Thiamin diphosphate <=> 3-Methyl-1-hydroxybutyl-ThPP + CO2 (R07601, EC 1.2.4.4). Catalysed by 2-oxoisovalerate dehydrogenase E1 component subunit alpha: NFG57_10405.
3-Methyl-1-hydroxybutyl-ThPP + Enzyme N6-(lipoyl)lysine <=> [Dihydrolipoyllysine-residue (2-methylpropanoyl)transferase] S-(3-methylbutanoyl)dihydrolipoyllysine + Thiamin diphosphate (R07602, EC 1.2.4.4). Catalysed by 2-oxoisovalerate dehydrogenase E1 component subunit alpha: NFG57_10405.
Enzyme N6-(dihydrolipoyl)lysine => Enzyme N6-(lipoyl)lysine. Enzyme N6-(dihydrolipoyl)lysine + NAD+ <=> Enzyme N6-(lipoyl)lysine + NADH + H+ (R07618, EC 1.8.1.4). Catalysed by dihydrolipoyl dehydrogenase: lpdA (NFG57_14195).
3-Methyl-2-oxobutanoic acid + Thiamin diphosphate => 2-Methyl-1-hydroxypropyl-ThPP. 3-Methyl-2-oxobutanoic acid + Thiamin diphosphate <=> 2-Methyl-1-hydroxypropyl-ThPP + CO2 (R07599, EC 1.2.4.4). Catalysed by 2-oxoisovalerate dehydrogenase E1 component subunit alpha: NFG57_10405.
2-Methyl-1-hydroxypropyl-ThPP + Enzyme N6-(lipoyl)lysine <=> [Dihydrolipoyllysine-residue (2-methylpropanoyl)transferase] S-(2-methylpropanoyl)dihydrolipoyllysine + Thiamin diphosphate (R07600, EC 1.2.4.4). Catalysed by 2-oxoisovalerate dehydrogenase E1 component subunit alpha: NFG57_10405.
(S)-3-Methyl-2-oxopentanoic acid + Thiamin diphosphate => 2-Methyl-1-hydroxybutyl-ThPP. (S)-3-Methyl-2-oxopentanoic acid + Thiamin diphosphate <=> 2-Methyl-1-hydroxybutyl-ThPP + CO2 (R07603, EC 1.2.4.4). Catalysed by 2-oxoisovalerate dehydrogenase E1 component subunit alpha: NFG57_10405.
Enzyme N6-(lipoyl)lysine + 2-Methyl-1-hydroxybutyl-ThPP => [Dihydrolipoyllysine-residue (2-methylpropanoyl)transferase] S-(2-methylbutanoyl)dihydrolipoyllysine + Thiamin diphosphate. 2-Methyl-1-hydroxybutyl-ThPP + Enzyme N6-(lipoyl)lysine <=> [Dihydrolipoyllysine-residue (2-methylpropanoyl)transferase] S-(2-methylbutanoyl)dihydrolipoyllysine + Thiamin diphosphate (R07604, EC 1.2.4.4). Catalysed by 2-oxoisovalerate dehydrogenase E1 component subunit alpha: NFG57_10405.
2-Methylacetoacetyl-CoA => Propanoyl-CoA + Acetyl-CoA. Propanoyl-CoA + Acetyl-CoA <=> CoA + 2-Methylacetoacetyl-CoA (R00927, EC 2.3.1.16). Catalysed by acetyl-CoA acyltransferase: fadA (NFG57_14310).
Acetyl-CoA <=> Acetoacetyl-CoA. 2 Acetyl-CoA <=> CoA + Acetoacetyl-CoA (R00238, EC 2.3.1.16). Catalysed by acetyl-CoA acyltransferase: fadA.
(S)-3-Hydroxyisobutyrate <=> (S)-Methylmalonate semialdehyde. (S)-3-Hydroxyisobutyrate + NAD+ <=> (S)-Methylmalonate semialdehyde + NADH + H+ (R05066, EC 1.1.1.31). Catalysed by 3-hydroxyisobutyrate dehydrogenase: mmsB (NFG57_08900).
